Cardiolipin Biosynthesis CL(16:0/20:5(5Z,8Z,11Z,14Z,17Z)/20:5(5Z,8Z,11Z,14Z,17Z)/18:0) (SMP0282023)

Organism: Mus musculus
Category: Metabolite Pathway / Metabolic

Summary:
Cardiolipin (CL) is an important component of the inner mitochondrial membrane where it constitutes about 20% of the total lipid composition. It is essential for the optimal function of numerous enzymes that are involved in mitochondrial energy metabolism (Wikipedia). Cardiolipin biosynthesis occurs mainly in the mitochondria, but there also exists an alternative synthesis route for CDP-diacylglycerol that takes place in the endoplasmic reticulum. This second route may supplement this pathway. All membrane-localized enzymes are coloured dark green in the image. First, dihydroxyacetone phosphate (or glycerone phosphate) from glycolysis is used by the cytosolic enzyme glycerol-3-phosphate dehydrogenase [NAD(+)] to synthesize sn-glycerol 3-phosphate. Second, the mitochondrial outer membrane enzyme glycerol-3-phosphate acyltransferase esterifies an acyl-group to the sn-1 position of sn-glycerol 3-phosphate to form 1-acyl-sn-glycerol 3-phosphate (lysophosphatidic acid or LPA). Third, the enzyme 1-acyl-sn-glycerol-3-phosphate acyltransferase converts LPA into phosphatidic acid (PA or 1,2-diacyl-sn-glycerol 3-phosphate) by esterifying an acyl-group to the sn-2 position of the glycerol backbone. PA is then transferred to the inner mitochondrial membrane to continue cardiolipin synthesis. Fourth, magnesium-dependent phosphatidate cytidylyltransferase catalyzes the conversion of PA into CDP-diacylglycerol. Fifth, CDP-diacylglycerol--glycerol-3-phosphate 3-phosphatidyltransferase synthesizes phosphatidylglycerophosphate (PGP). Sixth, phosphatidylglycerophosphatase and protein-tyrosine phosphatase dephosphorylates PGP to form phosphatidylglycerol (PG). Last, cardiolipin synthase catalyzes the synthesis of cardiolipin by transferring a phosphatidyl group from a second CDP-diacylglycerol to PG. It requires a divalent metal cation cofactor.

Proteins:
Glycerol-3-phosphate dehydrogenase [NAD(+)], cytoplasmic (Gpd1, P13707); Glycerol-3-phosphate dehydrogenase [NAD(+)], cytoplasmic (Gpd1, Q5DTS5); 1-Acyl-sn-glycerol-3-phosphate acyltransferase epsilon (Agpat5, Q9D1E8); 1-acyl-sn-glycerol-3-phosphate acyltransferase epsilon (Agpat5, Q8CGN6); Phosphatidate cytidylyltransferase 2 (Cds2, Q99L43); Phosphatidate cytidylyltransferase 2 (Cds2, Q6NSU1); CDP-diacylglycerol--glycerol-3-phosphate 3-phosphatidyltransferase, mitochondrial (Pgs1, Q8BHF7); CDP-diacylglycerol--glycerol-3-phosphate 3-phosphatidyltransferase, mitochondrial (Pgs1, Q8R4R7); Phosphatidylglycerophosphatase and protein-tyrosine phosphatase 1 (Ptpmt1, Q66GT5); Phosphatidylglycerophosphatase and protein-tyrosine phosphatase 1 (Ptpmt1, Q9D622); Glycerol-3-phosphate acyltransferase; Cardiolipin synthase

Genes in the diagram:
Gpam, Crls1

Metabolites:
CDP-DG(16:0/20:5(5Z,8Z,11Z,14Z,17Z)); Coenzyme A; Cytidine monophosphate; Cytidine triphosphate; Dihydroxyacetone phosphate; Eicosapentaenoyl-CoA; Glycerol 3-phosphate; Hydrogen Ion; LysoPA(16:0/0:0); NAD; NADH; PA(16:0/20:5(5Z,8Z,11Z,14Z,17Z)); PG(16:0/16:0); PGP(16:0/20:5(5Z,8Z,11Z,14Z,17Z)); Phosphate; Pyrophosphate; Water

Reactions among these elements:
1. Dihydroxyacetone phosphate + NADH => Glycerol 3-phosphate + NAD; enzyme: Glycerol-3-phosphate dehydrogenase [NAD(+)], cytoplasmic (Gpd1)
2. CDP-DG(16:0/20:5(5Z,8Z,11Z,14Z,17Z)) + Glycerol 3-phosphate => PGP(16:0/20:5(5Z,8Z,11Z,14Z,17Z)) + Cytidine monophosphate; enzyme: CDP-diacylglycerol--glycerol-3-phosphate 3-phosphatidyltransferase, mitochondrial
3. LysoPA(16:0/0:0) + Eicosapentaenoyl-CoA => Coenzyme A + PA(16:0/20:5(5Z,8Z,11Z,14Z,17Z)); enzyme: 1-Acyl-sn-glycerol-3-phosphate acyltransferase epsilon

References:
PMID 3027100, PMID 3755721, PMID 3015943, PMID 1721057, PMID 16682971, PMID 16141072